target_model_Cluster03_t1pks (kaist-sbml/gem): Cofactor and Prosthetic Group Biosynthesis (part 2 of 2)
Organism: an organism or community that the file does not name
197 reactions and 185 genes.

102. sirohydrochlorin dehydrogenase (NAD) (SHCHD2), EC 1.3.1.76
   NAD+ + dihydrosirohydrochlorin -> sirohydrochlorin + NADH + H+  (cytoplasm)
   Genes: SAP1_RS34990

103. uroporphyrinogen decarboxylase (uroporphyrinogen III) (UPPDC1), EC 4.1.1.37
   4 H+ + Uroporphyrinogen III -> Coproporphyrinogen III + 4 CO2  (cytoplasm)
   Genes: SAP1_RS11720

104. Oxygen Independent coproporphyrinogen-III oxidase (CPPPGO2), EC 1.3.98.3, 1.3.99.22
   Coproporphyrinogen III + 2 S-Adenosyl-L-methionine -> 2 L-Methionine + 2 5'-Deoxyadenosine + 2 CO2 + Protoporphyrinogen IX  (cytoplasm)
   Genes: SAP1_RS28805

105. protoporphyrinogen oxidase (aerobic) (PPPGO), EC 1.3.3.4
   1.5 O2 + Protoporphyrinogen IX -> 3 H2O + Protoporphyrin  (cytoplasm)
   Genes: SCO6041

106. 4-amino-5-hydroxymethyl-2-methylpyrimidine synthetase (AHMMPS)
   5-amino-1-(5-phospho-D-ribosyl)imidazole + 2 H+ -> Glycolaldehyde + 4-Amino-5-hydroxymethyl-2-methylpyrimidine + Phosphate  (cytoplasm)
   Genes: SAP1_RS22130

107. hydroxymethylpyrimidine kinase (ATP) (HMPK1), EC 2.7.1.49
   ATP + 4-Amino-5-hydroxymethyl-2-methylpyrimidine -> H+ + 4-Amino-2-methyl-5-phosphomethylpyrimidine + ADP  (cytoplasm)
   Genes: SAP1_RS37120

108. phosphomethylpyrimidine kinase (PMPK), EC 2.7.4.7
   4-Amino-2-methyl-5-phosphomethylpyrimidine + ATP -> 2-Methyl-4-amino-5-hydroxymethylpyrimidine diphosphate + ADP  (cytoplasm)
   Genes: SAP1_RS37120

109. hydroxymethylpyrimidine kinase (CTP) (HMPK2)
   CTP + 4-Amino-5-hydroxymethyl-2-methylpyrimidine -> CDP + 4-Amino-2-methyl-5-phosphomethylpyrimidine + H+  (cytoplasm)
   Genes: SAP1_RS37120

110. hydroxymethylpyrimidine kinase (UTP) (HMPK3)
   UTP + 4-Amino-5-hydroxymethyl-2-methylpyrimidine -> H+ + UDP + 4-Amino-2-methyl-5-phosphomethylpyrimidine  (cytoplasm)
   Genes: SAP1_RS37120

111. hydroxymethylpyrimidine kinase (GTP) (HMPK4)
   GTP + 4-Amino-5-hydroxymethyl-2-methylpyrimidine -> GDP + H+ + 4-Amino-2-methyl-5-phosphomethylpyrimidine  (cytoplasm)
   Genes: SAP1_RS37120

112. dihydroneopterin aldolase reversible (DHNPA2r), EC 4.1.2.25
   Dihydroneopterin <-> 6-hydroxymethyl dihydropterin + Glycolaldehyde  (cytoplasm)
   Genes: SAP1_RS24195

113. 6-hydroxymethyl-dihydropterin pyrophosphokinase (HPPK2), EC 2.7.6.3
   ATP + 6-hydroxymethyl dihydropterin -> H+ + 6-hydroxymethyl-dihydropterin pyrophosphate + AMP  (cytoplasm)
   Genes: SAP1_RS24190

114. aspartate 1-decarboxylase (ASP1DC), EC 4.1.1.11, 4.1.1.15
   H+ + L-Aspartate -> CO2 + beta-Alanine  (cytoplasm)
   Genes: SAP1_RS37325 and SAP1_RS24120 and SAP1_RS18665

115. pantothenate synthase (PANTS), EC 6.3.2.1
   beta-Alanine + ATP + (R)-Pantoate -> AMP + H+ + (R)-Pantothenate + Diphosphate  (cytoplasm)
   Genes: SAP1_RS24280

116. pantothenate kinase (PNTK), EC 2.7.1.33
   ATP + (R)-Pantothenate -> ADP + D-4'-Phosphopantothenate + H+  (cytoplasm)
   Genes: SAP1_RS24295

117. phosphopantothenate-cysteine ligase (PPNCL2), EC 6.3.2.5
   CTP + D-4'-Phosphopantothenate + L-Cysteine -> Diphosphate + H+ + N-((R)-4-Phosphopantothenoyl)-L-cysteine + CMP  (cytoplasm)
   Genes: SAP1_RS35420

118. phosphopantothenoylcysteine decarboxylase (PPCDC), EC 4.1.1.36
   H+ + N-((R)-4-Phosphopantothenoyl)-L-cysteine -> Pantetheine 4'-phosphate + CO2  (cytoplasm)
   Genes: SAP1_RS35420

119. L-aspartate oxidase (ASPO5), EC 1.5.99
   Fumarate + L-Aspartate -> H+ + Iminoaspartate + Succinate  (cytoplasm)
   Genes: SAP1_RS24285 or SAP1_RS17635 or SAP1_RS16530

120. quinolinate synthase (QULNS), EC 2.5.1.72
   Dihydroxyacetone phosphate + Iminoaspartate -> Phosphate + Quinolinate + 2 H2O  (cytoplasm)
   Genes: SAP1_RS31195

121. nicotinate-nucleotide diphosphorylase (carboxylating) (NNDPR), EC 2.4.2.19
   2 H+ + 5-Phospho-alpha-D-ribose 1-diphosphate + Quinolinate -> Diphosphate + Nicotinate D-ribonucleotide + CO2  (cytoplasm)
   Genes: SAP1_RS24290

122. Nicotinate-nucleotide dimethylbenzimidazole phosphoribosyltransferase (NNDMBRT), EC 2.4.2.21
   Nicotinate D-ribonucleotide + 5,6-Dimethylbenzimidazole -> Nicotinate + H+ + N1-(5-Phospho-alpha-D-ribosyl)-5,6-dimethylbenzimidazole  (cytoplasm)
   Genes: SAP1_RS31140 or SAP1_RS34985

123. alpha-ribazole 5-phosphate phosphatase (RZ5PP), EC 3.1.3.73
   H2O + N1-(5-Phospho-alpha-D-ribosyl)-5,6-dimethylbenzimidazole -> Phosphate + N1-(alpha-D-ribosyl)-5,6-dimethylbenzimidazole  (cytoplasm)

124. nicotinic acid mononucleotide pyrophosphorylase (NAMNPP), EC 6.3.4.21
   ATP + 5-Phospho-alpha-D-ribose 1-diphosphate + H2O + Nicotinate -> Phosphate + ADP + Nicotinate D-ribonucleotide + Diphosphate  (cytoplasm)
   Genes: SAP1_RS26685

125. L-aspartate oxidase (ASPO6), EC 1.4.3.16
   O2 + L-Aspartate -> Iminoaspartate + Hydrogen peroxide + H+  (cytoplasm)
   Genes: SAP1_RS24285 or SAP1_RS17635 or SAP1_RS16530

126. chorismate futalosine-lyase (CFL)
   chorismate + Inosine + H+ + Phosphoenolpyruvate -> Pyruvate + Phosphate + futalosine + H2O + CO2  (cytoplasm)
   Genes: SAP1_RS24960

127. futalosine hydrolase (FUTALH)
   futalosine + H2O -> Hypoxanthine + de-Hypoxanthine futalosine  (cytoplasm)
   Genes: SAP1_RS20235

128. de-hypoxanthine futalosine synthase (DHFUTALS)
   de-Hypoxanthine futalosine + NAD+ -> Cyclic de-hypoxanthine futalosine + H+ + NADH  (cytoplasm)
   Genes: SAP1_RS19685 or SAP1_RS24920 or SAP1_RS24980

129. 1,4-dihydroxy-6-naphthoate synthase (DHNAS)
   Cyclic de-hypoxanthine futalosine -> 1,4-Dihydroxy-6-naphthoate + D-Glyceraldehyde  (cytoplasm)
   Genes: SAP1_RS20240

130. 1,4-dihydroxynaphthoate isomerization (hypothetical reaction) (DHNAI)
   1,4-Dihydroxy-6-naphthoate -> 1,4-Dihydroxy-2-naphthoate  (cytoplasm)

131. cyclic pyranopterin monophosphate synthase (CPMPS), EC 4.1.99.18
   H2O + GTP -> cyclic pyranopterin monophosphate + Diphosphate  (cytoplasm)
   Genes: SAP1_RS33275 and SAP1_RS19025

132. Cob(II)yrinate a,c-diamide synthase (glutamine-hydrolysing) (CYRDAS)
   2 L-Glutamine + H2O + Cobyrinic acid + 2 ATP -> Cob(II)yrinate a,c diamide + Diphosphate + H+ + 2 L-Glutamate + 2 ADP  (cytoplasm)
   Genes: SAP1_RS33060

133. 3,4-Dihydroxy-2-butanone-4-phosphate synthase (DB4PS), EC 4.1.99.12
   D-Ribulose 5-phosphate -> H+ + 3,4-dihydroxy-2-butanone 4-phosphate + Formate  (cytoplasm)
   Genes: SAP1_RS03240 or SAP1_RS35570 or SAP1_RS21340 or SAP1_RS09480

134. riboflavin synthase (RBFSa), EC 2.5.1.78, 2.5.1.9
   3,4-dihydroxy-2-butanone 4-phosphate + 4-(1-D-Ribitylamino)-5-aminouracil -> 2 H2O + Phosphate + 6,7-Dimethyl-8-(1-D-ribityl)lumazine  (cytoplasm)
   Genes: SAP1_RS35575

135. riboflavin synthase (RBFSb), EC 2.5.1.9
   2 6,7-Dimethyl-8-(1-D-ribityl)lumazine -> Riboflavin + 4-(1-D-Ribitylamino)-5-aminouracil  (cytoplasm)
   Genes: SAP1_RS35560

136. flavin reductase (FLVR), EC 1.5.1.30, 1.5.1.41
   Riboflavin + H+ + NADPH -> Reduced riboflavin + NADP+  (cytoplasm)
   Genes: SAP1_RS11210

137. riboflavin kinase (RBFK), EC 2.7.1.26
   Riboflavin + ATP -> FMN + H+ + ADP  (cytoplasm)
   Genes: SAP1_RS13320

138. FMN adenylyltransferase (FMNAT), EC 2.7.7.2
   FMN + ATP + H+ -> FAD + Diphosphate  (cytoplasm)
   Genes: SAP1_RS13320

139. FMN reductase (FMNRx), EC 1.5.1.-, 1.5.1.36, 1.5.1.39
   FMN + NADH + H+ -> Reduced FMN + NAD+  (cytoplasm)
   Genes: SAP1_RS24680

140. 5,6-dimethylbenzimidazole synthase (DMBZIDS)
   Reduced FMN + O2 -> D-Erythrose 4-phosphate + 5,6-Dimethylbenzimidazole + Dialuric acid  (cytoplasm)

141. Erythrose 4-phosphate dehydrogenase (E4PD), EC 1.2.1.72
   D-Erythrose 4-phosphate + H2O + NAD+ <-> 2 H+ + NADH + 4-Phospho-D-erythronate  (cytoplasm)
   Genes: SAP1_RS32480 or SAP1_RS15590 or SAP1_RS32480 or SAP1_RS15590

142. FMN reductase (FMNRx2), EC 1.5.1.-, 1.5.1.38, 1.5.1.39
   H+ + NADPH + FMN -> Reduced FMN + NADP+  (cytoplasm)
   Genes: SAP1_RS24680

143. Deaminido NAD diphosphatase (DNADDP), EC 3.6.1.22, 3.6.1.9
   H2O + Deamino-NAD+ -> Nicotinate D-ribonucleotide + AMP + 2 H+  (cytoplasm)
   Genes: SAP1_RS16010

144. 1-Deoxy-D-xylulose kinase (DXYLK), EC 2.7.1
   1-deoxy-D-xylulose + ATP -> ADP + H+ + 1-deoxy-D-xylulose 5-phosphate  (cytoplasm)
   Genes: SAP1_RS36985

145. FAD reductase (FADRx2), EC 1.5.1.30, 1.5.1.45
   H+ + NADPH + FAD -> FADH2 + NADP+  (cytoplasm)
   Genes: SAP1_RS11210

146. GDP diphosphokinase (GDPDPK), EC 2.7.6.5
   ATP + GDP -> Guanosine 3',5'-bis(diphosphate) + H+ + AMP  (cytoplasm)
   Genes: SAP1_RS35250 or SAP1_RS12930

147. guanosine-3',5'-bis(diphosphate) 3'-diphosphatase (PPGPPDP), EC 3.1.7.2
   Guanosine 3',5'-bis(diphosphate) + H2O -> Diphosphate + GDP  (cytoplasm)
   Genes: SAP1_RS35250 or SAP1_RS12930

148. glutathione hydralase (GTHRDH)
   H2O + Reduced glutathione -> L-Glutamate + Cys-Gly  (cytoplasm)
   Genes: SAP1_RS10350 or SAP1_RS10250 or SAP1_RS10350 or SAP1_RS10250

149. GTP cyclohydrolase I (GTPCI), EC 3.5.4.16
   GTP + H2O -> Formate + 2-Amino-4-hydroxy-6-(erythro-1,2,3-trihydroxypropyl)dihydropteridine triphosphate + H+  (cytoplasm)
   Genes: SAP1_RS24180

150. alkaline phosphatase (Dihydroneopterin) (AKP1), EC 3.1.3.1
   2-Amino-4-hydroxy-6-(erythro-1,2,3-trihydroxypropyl)dihydropteridine triphosphate + 3 H2O -> Dihydroneopterin + 2 H+ + 3 Phosphate  (cytoplasm)
   Genes: SAP1_RS30570 or SAP1_RS31700 or SAP1_RS30570 or SAP1_RS31700

151. Dihydroneopterin epimerase (DHNPTE)
   Dihydroneopterin <-> Dihydromonapterin  (cytoplasm)
   Genes: SAP1_RS24195

152. GTP cyclohydrolase II (25drapp) (GTPCII2), EC 3.5.4.25
   3 H2O + GTP -> Diphosphate + 2 H+ + Formate + 2,5-Diamino-6-(ribosylamino)-4-(3H)-pyrimidinone 5'-phosphate  (cytoplasm)
   Genes: SAP1_RS03240 or SAP1_RS35570 or SAP1_RS21340 or SAP1_RS09480

153. diaminohydroxyphosphoribosylaminopryrimidine deaminase (25drapp) (DHPPDA2), EC 3.5.4.26
   2,5-Diamino-6-(ribosylamino)-4-(3H)-pyrimidinone 5'-phosphate + H2O + H+ -> Ammonium + 5-Amino-6-(5'-phosphoribosylamino)uracil  (cytoplasm)
   Genes: SCO2688

154. 5-amino-6-(5-phosphoribosylamino)uracil reductase (APRAUR), EC 1.1.1.193
   5-Amino-6-(5'-phosphoribosylamino)uracil + NADPH + H+ -> NADP+ + 5-Amino-6-(5'-phosphoribitylamino)uracil  (cytoplasm)
   Genes: SCO2688 or SAP1_RS11615

155. pyrimidine phosphatase (PMDPHT), EC 3.1.3.-, 3.1.3.104
   H2O + 5-Amino-6-(5'-phosphoribitylamino)uracil -> 4-(1-D-Ribitylamino)-5-aminouracil + Phosphate  (cytoplasm)

156. GTP cyclohydrolase III (2a5farapp) (GTPCIII2)
   GTP + 2 H2O -> H+ + 2-Amino-5-formylamino-6-(5-phospho-D-ribosylamino)pyrimidin-4(3H)-one + Diphosphate  (cytoplasm)
   Genes: SAP1_RS03240 or SAP1_RS35570 or SAP1_RS21340 or SAP1_RS09480

157. GTP diphosphokinase (GTPDPK), EC 2.7.6.5
   GTP + ATP -> H+ + Guanosine 3'-diphosphate 5'-triphosphate + AMP  (cytoplasm)
   Genes: SAP1_RS35250 or SAP1_RS12930

158. guanosine 3'-diphosphate 5'-triphosphate 3'-diphosphatase (GDPTPDP), EC 3.1.7.2
   H2O + Guanosine 3'-diphosphate 5'-triphosphate -> GTP + Diphosphate  (cytoplasm)
   Genes: SAP1_RS35250 or SAP1_RS12930

159. guanosine-5'-triphosphate,3'-diphosphate diphosphatase (GTPDPDP), EC 3.6.1.11, 3.6.1.40
   H2O + Guanosine 3'-diphosphate 5'-triphosphate -> Phosphate + H+ + Guanosine 3',5'-bis(diphosphate)  (cytoplasm)
   Genes: SAP1_RS18305

160. 1L-myo-inositol 2-Acetamido-2-deoxy-D-glucopyranoside synthesis (UDP-GlcNAc) (IACGAMS2)
   UDP-N-acetyl-D-glucosamine + 1L-myo-Inositol 1-phosphate + H2O -> Phosphate + 1D-myo-inositol 2-Acetamido-2-deoxy-D-glucopyranoside + H+ + UDP  (cytoplasm)
   Genes: SAP1_RS20730

161. 1L-myo-inositol 2-Acetamido-2-deoxy-D-glucopyranoside deacetylase (IGAMD)
   1D-myo-inositol 2-Acetamido-2-deoxy-D-glucopyranoside + H2O -> 1D-myo-inositol 2-deoxy-D-glucopyranoside + Acetate  (cytoplasm)
   Genes: SAP1_RS16320

162. cys-1L-myo-inositol 2-deoxy-D-glucopyranoside synthase (CIGAMS)
   1D-myo-inositol 2-deoxy-D-glucopyranoside + L-Cysteine + ATP -> AMP + Diphosphate + 2 H+ + cys-1D-myo-inositol 2-deoxy-D-glucopyranoside  (cytoplasm)
   Genes: SAP1_RS20555 or SAP1_RS34245

163. mycothiol synthase (MSHS)
   cys-1D-myo-inositol 2-deoxy-D-glucopyranoside + Acetyl-CoA -> CoA + mycothiol (reduced)  (cytoplasm)
   Genes: SAP1_RS20995

164. Lipoyl(octanoyl) transferase (LIPOCT)
   H+ + Octanoyl-ACP (n-C8:0ACP) -> octanoate (protein bound) + acyl carrier protein  (cytoplasm)
   Genes: SAP1_RS31045

165. Malonyl-[ACP] methyltransferase (MALACPMT)
   Malonyl-[acyl-carrier protein] + S-Adenosyl-L-methionine -> Malonyl-[acyl-carrier protein] methyl ester + S-Adenosyl-L-homocysteine  (cytoplasm)

166. 3-Oxo-glutaryl-[ACP] methyl ester synthase (OGMEACPS2)
   Malonyl-[acyl-carrier protein] methyl ester + H+ + Malonyl-[acyl-carrier protein] -> acyl carrier protein + 3-Oxo-glutaryl-[acyl-carrier protein] methyl ester + CO2  (cytoplasm)
   Genes: SAP1_RS14805 or SAP1_RS12450 or SAP1_RS29905 or SAP1_RS18985 or SAP1_RS15360 or SAP1_RS12025 or SAP1_RS14805 or SAP1_RS14810 or SAP1_RS18960 or SAP1_RS12450 or SAP1_RS29905 or SAP1_RS18985 or SAP1_RS12445 or SAP1_RS15360 or SAP1_RS12025 or SAP1_RS00960

167. 3-Oxo-glutaryl-[ACP] methyl ester reductase (OGMEACPR)
   NADPH + H+ + 3-Oxo-glutaryl-[acyl-carrier protein] methyl ester -> NADP+ + 3-Hydroxyglutaryl-[acyl-carrier protein] methyl ester  (cytoplasm)
   Genes: SAP1_RS37075 or SAP1_RS05195 or SAP1_RS10165 or SAP1_RS18925 or SAP1_RS36100 or SAP1_RS32025 or SAP1_RS10165 or SAP1_RS13080 or SAP1_RS33310 or SAP1_RS34140 or SAP1_RS30350 or SAP1_RS12505 or SAP1_RS33175 or SAP1_RS18925 or SAP1_RS37075 or SAP1_RS05195 or SAP1_RS36100 or SAP1_RS10165

168. 3-Oxo-glutaryl-[ACP] methyl ester dehydratase (OGMEACPD), EC 4.2.1.59
   3-Hydroxyglutaryl-[acyl-carrier protein] methyl ester -> Enoylglutaryl-[acyl-carrier protein] methyl ester + H2O  (cytoplasm)

169. Enoylglutaryl-[ACP] methyl ester reductase (EGMEACPR), EC 1.3.1.10
   H+ + NADPH + Enoylglutaryl-[acyl-carrier protein] methyl ester -> NADP+ + Glutaryl-[acyl-carrier protein] methyl ester  (cytoplasm)
   Genes: SAP1_RS12040 or SAP1_RS33315

170. 3-Oxo-pimeloyl-[ACP] methyl ester synthase (OPMEACPS)
   Glutaryl-[acyl-carrier protein] methyl ester + H+ + Malonyl-[acyl-carrier protein] -> CO2 + 3-Oxo-pimeloyl-[acyl-carrier protein] methyl ester + acyl carrier protein  (cytoplasm)
   Genes: SAP1_RS14805 or SAP1_RS12450 or SAP1_RS29905 or SAP1_RS18985 or SAP1_RS15360 or SAP1_RS12025 or SAP1_RS14805 or SAP1_RS14810 or SAP1_RS18960 or SAP1_RS12450 or SAP1_RS29905 or SAP1_RS18985 or SAP1_RS12445 or SAP1_RS15360 or SAP1_RS12025 or SAP1_RS00960

171. 3-Oxo-pimeloyl-[ACP] methyl ester reductase (OPMEACPR)
   H+ + NADPH + 3-Oxo-pimeloyl-[acyl-carrier protein] methyl ester -> 3-Hydroxypimeloyl-[acyl-carrier protein] methyl ester + NADP+  (cytoplasm)
   Genes: SAP1_RS37075 or SAP1_RS05195 or SAP1_RS10165 or SAP1_RS18925 or SAP1_RS36100 or SAP1_RS32025 or SAP1_RS10165 or SAP1_RS13080 or SAP1_RS33310 or SAP1_RS34140 or SAP1_RS30350 or SAP1_RS12505 or SAP1_RS33175 or SAP1_RS18925 or SAP1_RS37075 or SAP1_RS05195 or SAP1_RS36100 or SAP1_RS10165

172. 3-Oxo-pimeloyl-[ACP] methyl ester dehydratase (OPMEACPD), EC 4.2.1.59
   3-Hydroxypimeloyl-[acyl-carrier protein] methyl ester -> Enoylpimeloyl-[acyl-carrier protein] methyl ester + H2O  (cytoplasm)

173. Enoylpimeloyl-[ACP] methyl ester reductase (EPMEACPR), EC 1.3.1.10
   Enoylpimeloyl-[acyl-carrier protein] methyl ester + NADPH + H+ -> Pimeloyl-[acyl-carrier protein] methyl ester + NADP+  (cytoplasm)
   Genes: SAP1_RS12040 or SAP1_RS33315

174. Pimeloyl-[ACP] methyl ester esterase (PMEACPE), EC 3.1.1.85
   H2O + Pimeloyl-[acyl-carrier protein] methyl ester -> Methanol + Pimeloyl-[acyl-carrier protein]  (cytoplasm)

175. 3-methyl-2-oxobutanoate hydroxymethyltransferase (MOHMT), EC 2.1.2.11
   H2O + 3-Methyl-2-oxobutanoate + 5,10-Methylenetetrahydrofolate -> 2-Dehydropantoate + 5,6,7,8-Tetrahydrofolate  (cytoplasm)
   Genes: SAP1_RS30705

176. 2-dehydropantoate 2-reductase (DPR), EC 1.1.1.169
   2-Dehydropantoate + NADPH + H+ -> (R)-Pantoate + NADP+  (cytoplasm)
   Genes: SAP1_RS09700

177. NAD diphosphatase (NADDP), EC 3.6.1.22, 3.6.1.9
   H2O + NAD+ -> 2 H+ + NMN + AMP  (cytoplasm)
   Genes: SAP1_RS16010

178. nicotinamide-nucleotide adenylyltransferase (NMNAT), EC 2.7.7.1, 2.7.7.18
   H+ + ATP + NMN -> NAD+ + Diphosphate  (cytoplasm)
   Genes: SAP1_RS28345

179. NAD kinase (NADK), EC 2.7.1.23
   ATP + NAD+ -> ADP + H+ + NADP+  (cytoplasm)
   Genes: SAP1_RS33495 or SAP1_RS05695

180. NAD synthase (glutamine-hydrolysing) (NADS2), EC 6.3.5.1
   ATP + L-Glutamine + H2O + Deamino-NAD+ -> AMP + H+ + L-Glutamate + NAD+ + Diphosphate  (cytoplasm)
   Genes: SAP1_RS30730

181. nicotinamidase (NNAM), EC 3.5.1.19
   H2O + Nicotinamide -> Nicotinate + Ammonium  (cytoplasm)
   Genes: SAP1_RS26680

182. peptidyl-carrier-protein phosphodiesterase (redO) (PCPpdsredO)
   H2O + peptidyl carrier protein (redO) -> Pantetheine 4'-phosphate + apoprotein + H+  (cytoplasm)
   Genes: SAP1_RS22540

183. pyridoxine 5'-phosphate oxidase (PDX5POi), EC 1.4.3.5
   Pyridoxine 5'-phosphate + O2 -> Hydrogen peroxide + Pyridoxal 5'-phosphate  (cytoplasm)
   Genes: SAP1_RS20010

184. Pyridoxal 5-phosphate synthase (PYDXPS)
   D-Ribulose 5-phosphate + L-Glutamine + Dihydroxyacetone phosphate -> Phosphate + H+ + L-Glutamate + 3 H2O + Pyridoxal 5'-phosphate  (cytoplasm)
   Genes: SAP1_RS35205 and SAP1_RS35200

185. threonine-phosphate synthase (THRPS)
   ATP + L-Threonine -> ADP + H+ + L-Threonine O-3-phosphate  (cytoplasm)

186. threonine-phosphate decarboxylase (THRPD)
   H+ + L-Threonine O-3-phosphate -> D-1-Aminopropan-2-ol O-phosphate + CO2  (cytoplasm)

187. tyrosine lyase (TYRL), EC 4.1.99.19
   L-Tyrosine + NADPH + S-Adenosyl-L-methionine -> p-Cresol + L-Methionine + dehydroglycine + 5'-Deoxyadenosine + NADP+ + H+  (cytoplasm)
   Genes: SAP1_RS31455

188. acyl-carrier-protein phosphodiesterase (actinorhodin) (ACPpdsact)
   acyl carrier protein (specific to actinorhodin PKS) + H2O -> apoprotein [acyl carrier protein] (ACT) + Pantetheine 4'-phosphate + H+  (cytoplasm)
   Genes: SAP1_RS22540

189. acyl-carrier protein synthase (actinorhodin) (ACPSact)
   apoprotein [acyl carrier protein] (ACT) + CoA -> Adenosine 3',5'-bisphosphate + acyl carrier protein (specific to actinorhodin PKS) + H+  (cytoplasm)
   Genes: SAP1_RS25695

190. acyl-carrier-protein phosphodiesterase (calcium-dependent antibiotics) (ACPpdscda)
   H2O + acyl carrier protein (specific to CDA) -> apoprotein [acyl carrier protein] (CDA) + H+ + Pantetheine 4'-phosphate  (cytoplasm)
   Genes: SAP1_RS22540

191. acyl-carrier protein synthase (calcium-dependent antibiotics) (ACPScda)
   apoprotein [acyl carrier protein] (CDA) + CoA -> Adenosine 3',5'-bisphosphate + acyl carrier protein (specific to CDA) + H+  (cytoplasm)
   Genes: SAP1_RS09260 or SAP1_RS15140

192. acyl-carrier-protein phosphodiesterase (redL) (ACPpdsredL)
   acyl carrier protein (specific to RED(redL)) + H2O -> H+ + apoprotein [acyl carrier protein] (RED - redL) + Pantetheine 4'-phosphate  (cytoplasm)
   Genes: SAP1_RS22540

193. acyl-carrier protein synthase (redL) (ACPSredL)
   apoprotein [acyl carrier protein] (RED - redL) + CoA -> Adenosine 3',5'-bisphosphate + H+ + acyl carrier protein (specific to RED(redL))  (cytoplasm)
   Genes: SAP1_RS25695

194. acyl-carrier-protein phosphodiesterase (redN) (ACPpdsredN)
   H2O + acyl carrier protein (specific to RED(redN)) -> Pantetheine 4'-phosphate + apoprotein [acyl carrier protein] (RED - redN) + H+  (cytoplasm)
   Genes: SAP1_RS22540

195. acyl-carrier protein synthase (redN) (ACPSredN)
   apoprotein [acyl carrier protein] (RED - redN) + CoA -> H+ + acyl carrier protein (specific to RED(redN)) + Adenosine 3',5'-bisphosphate  (cytoplasm)
   Genes: SAP1_RS25695

196. acyl-carrier-protein phosphodiesterase (redQ) (ACPpdsredQ)
   acyl carrier protein (specific to RED(redQ)) + H2O -> apoprotein [acyl carrier protein] (RED - redQ) + H+ + Pantetheine 4'-phosphate  (cytoplasm)
   Genes: SAP1_RS22540

197. acyl-carrier protein synthase (redQ) (ACPSredQ)
   apoprotein [acyl carrier protein] (RED - redQ) + CoA -> acyl carrier protein (specific to RED(redQ)) + H+ + Adenosine 3',5'-bisphosphate  (cytoplasm)
   Genes: SAP1_RS25695